Metabolic pathways - Alicyclobacillus acidocaldarius subsp. acidocaldarius Tc-4-1 (part 3 of 7)
KEGG pathway aad01100
Organism: Alicyclobacillus acidocaldarius subsp. acidocaldarius Tc-4-1 (Prokaryotes > Bacteria > Bacilli > Alicyclobacillus)
Derived from the reference map by orthology, which does not show that the pathway is active here.

[Galactose degradation, Leloir pathway, galactose => alpha-D-glucose-1P (module M00632, complete in this genome)]
3) alpha-D-Galactose 1-phosphate + UDP-glucose <=> UDP-alpha-D-galactose + D-Glucose 1-phosphate. UDP-glucose + alpha-D-Galactose 1-phosphate <=> D-Glucose 1-phosphate + UDP-alpha-D-galactose (R00955, EC 2.7.7.12). Catalysed by UDPglucose--hexose-1-phosphate uridylyltransferase: galT (TC41_2605).
4) UDP-alpha-D-galactose <=> UDP-glucose. UDP-glucose <=> UDP-alpha-D-galactose (R00291, EC 5.1.3.2). Catalysed by UDP-glucose 4-epimerase: galE (TC41_1454).

[Leucine biosynthesis, 2-oxoisovalerate => 2-oxoisocaproate (module M00432, complete in this genome)]
1) 3-Methyl-2-oxobutanoic acid + Acetyl-CoA <=> alpha-Isopropylmalate. alpha-Isopropylmalate + CoA <=> Acetyl-CoA + 3-Methyl-2-oxobutanoic acid + H2O (R01213, EC 2.3.3.13). Catalysed by 2-isopropylmalate synthase: leuA (TC41_0345), leuA (TC41_0855).
2) alpha-Isopropylmalate => (2R,3S)-3-Isopropylmalate. alpha-Isopropylmalate <=> 2-Isopropylmaleate + H2O (R03968, EC 4.2.1.33). Catalysed by 3-isopropylmalate/(R)-2-methylmalate dehydratase large subunit: leuC (TC41_2351); 3-isopropylmalate/(R)-2-methylmalate dehydratase small subunit: leuD (TC41_2350). Then: (2R,3S)-3-Isopropylmalate <=> 2-Isopropylmaleate + H2O (R04001, EC 4.2.1.33). Catalysed by 3-isopropylmalate/(R)-2-methylmalate dehydratase large subunit: leuC; 3-isopropylmalate/(R)-2-methylmalate dehydratase small subunit: leuD.
3) (2R,3S)-3-Isopropylmalate <=> 4-Methyl-2-oxopentanoate. (2R,3S)-3-Isopropylmalate + NAD+ <=> (2S)-2-Isopropyl-3-oxosuccinate + NADH + H+ (R04426, EC 1.1.1.85). Catalysed by 3-isopropylmalate dehydrogenase: leuB (TC41_2352). Then: 4-Methyl-2-oxopentanoate + CO2 <=> (2S)-2-Isopropyl-3-oxosuccinate (R01652). Non-enzymatic.

[Fatty acid biosynthesis, initiation (module M00082, complete in this genome)]
1) Acetyl-CoA <=> Malonyl-CoA. ATP + Acetyl-CoA + HCO3- <=> ADP + Orthophosphate + Malonyl-CoA (R00742, EC 6.4.1.2). Catalysed by acetyl-CoA carboxylase, biotin carboxylase subunit: TC41_1685, accC (TC41_2175); acetyl-CoA carboxylase carboxyl transferase subunit alpha: accA (TC41_2637); acetyl-CoA carboxylase carboxyl transferase subunit beta: accD (TC41_2638); acetyl-CoA carboxylase biotin carboxyl carrier protein: accB (TC41_1687), such (TC41_2174).
2) Malonyl-CoA <=> Malonyl-[acyl-carrier protein]. Malonyl-CoA + Acyl-carrier protein <=> CoA + Malonyl-[acyl-carrier protein] (R01626, EC 2.3.1.39). Catalysed by [acyl-carrier-protein] S-malonyltransferase: fabD (TC41_1271).
3) From the substrate of step 1: Acetyl-CoA <=> Acetyl-[acyl-carrier protein]. Reaction R01624. No gene is listed for this step.
4) Acetyl-[acyl-carrier protein] + Malonyl-[acyl-carrier protein] <=> Acetoacetyl-[acp]. Reaction R04355 (fabF, TC41_2701), as in step 1 of module M00083.
- Alternative to steps 3-4: Acetyl-CoA + Malonyl-[acyl-carrier protein] <=> Acetoacetyl-[acp]. Acetyl-CoA + Malonyl-[acyl-carrier protein] <=> Acetoacetyl-[acp] + CoA + CO2 (R10707, EC 2.3.1.180). Catalysed by 3-oxoacyl-[acyl-carrier-protein] synthase III: fabH (TC41_0028).

[Lipoic acid biosynthesis, plants and bacteria, octanoyl-ACP => dihydrolipoyl-E2/H (module M00881, complete in this genome)]
1) Octanoyl-[acp] <=> [Lipoyl-carrier protein E2]-N6-octanoyl-L-lysine. Octanoyl-[acp] + Lipoyl-carrier protein E2 <=> [Lipoyl-carrier protein E2]-N6-octanoyl-L-lysine + Acyl-carrier protein (R12427, EC 2.3.1.181). Catalysed by lipoyl(octanoyl) transferase: lipB (TC41_1655).
2) [Lipoyl-carrier protein E2]-N6-octanoyl-L-lysine <=> Enzyme N6-(dihydrolipoyl)lysine. [Lipoyl-carrier protein E2]-N6-octanoyl-L-lysine + [Fe-S] cluster scaffold protein carrying a [4Fe-4S]2+ cluster + 2 S-Adenosyl-L-methionine + 2 Reduced [2Fe-2S] ferredoxin + 8 H+ <=> Enzyme N6-(dihydrolipoyl)lysine + [Fe-S] cluster scaffold protein + 2 Hydrogen sulfide + 4 Fe2+ + 2 L-Methionine + 2 5'-Deoxyadenosine + 2 Oxidized [2Fe-2S] ferredoxin (R12423, EC 2.8.1.8). Catalysed by lipoyl synthase: lipA (TC41_1656).
3) From the substrate of step 1: Octanoyl-[acp] <=> [Glycine cleavage system H]-N6-octanoyl-L-lysine. Octanoyl-[acp] + Glycine cleavage system H <=> [Glycine cleavage system H]-N6-octanoyl-L-lysine + Acyl-carrier protein (R12428, EC 2.3.1.181). Catalysed by lipoyl(octanoyl) transferase: lipB.
4) [Glycine cleavage system H]-N6-octanoyl-L-lysine <=> Dihydrolipoylprotein. [Glycine cleavage system H]-N6-octanoyl-L-lysine + [Fe-S] cluster scaffold protein carrying a [4Fe-4S]2+ cluster + 2 S-Adenosyl-L-methionine + 2 Reduced [2Fe-2S] ferredoxin + 8 H+ <=> Dihydrolipoylprotein + [Fe-S] cluster scaffold protein + 2 Hydrogen sulfide + 4 Fe2+ + 2 L-Methionine + 2 5'-Deoxyadenosine + 2 Oxidized [2Fe-2S] ferredoxin (R12424, EC 2.8.1.8). Catalysed by lipoyl synthase: lipA.

[Proline metabolism (module M00972, complete in this genome)]
1) L-Ornithine <=> L-Glutamate 5-semialdehyde. L-Ornithine + 2-Oxoglutarate <=> L-Glutamate 5-semialdehyde + L-Glutamate (R00667, EC 2.6.1.13). Catalysed by ornithine--oxo-acid transaminase: rocD (TC41_0437).
2) L-Glutamate 5-semialdehyde <=> (S)-1-Pyrroline-5-carboxylate. L-Glutamate 5-semialdehyde <=> (S)-1-Pyrroline-5-carboxylate + H2O (R03314). Non-enzymatic.
3) (S)-1-Pyrroline-5-carboxylate <=> L-Proline. L-Proline + NAD+ <=> (S)-1-Pyrroline-5-carboxylate + NADH + H+ (R01248, EC 1.5.1.2). Catalysed by pyrroline-5-carboxylate reductase: proC (TC41_2875). Alternatively: L-Proline + NADP+ <=> (S)-1-Pyrroline-5-carboxylate + NADPH + H+ (R01251, EC 1.5.1.2). Catalysed by pyrroline-5-carboxylate reductase: proC.
4) L-Proline <=> (S)-1-Pyrroline-5-carboxylate. L-Proline + Quinone <=> (S)-1-Pyrroline-5-carboxylate + Hydroquinone (R01253, EC 1.5.5.2). Catalysed by proline dehydrogenase: TC41_2821.

[Thiamine salvage pathway, HMP/HET => TMP (module M00899, complete in this genome)]
1) 5-(2-Hydroxyethyl)-4-methylthiazole <=> 4-Methyl-5-(2-phosphooxyethyl)thiazole. ATP + 5-(2-Hydroxyethyl)-4-methylthiazole <=> ADP + 4-Methyl-5-(2-phosphooxyethyl)thiazole (R04448, EC 2.7.1.50). Catalysed by hydroxyethylthiazole kinase: thiM (TC41_2033).
2) New starting compound: 4-Amino-5-hydroxymethyl-2-methylpyrimidine <=> 4-Amino-2-methyl-5-(phosphooxymethyl)pyrimidine. ATP + 4-Amino-5-hydroxymethyl-2-methylpyrimidine <=> ADP + 4-Amino-2-methyl-5-(phosphooxymethyl)pyrimidine (R03471, EC 2.7.1.49). Catalysed by hydroxymethylpyrimidine/phosphomethylpyrimidine kinase: thiD (TC41_2032).
3) 4-Amino-2-methyl-5-(phosphooxymethyl)pyrimidine <=> 4-Amino-5-hydroxymethyl-2-methylpyrimidine diphosphate. ATP + 4-Amino-2-methyl-5-(phosphooxymethyl)pyrimidine <=> ADP + 4-Amino-5-hydroxymethyl-2-methylpyrimidine diphosphate (R04509, EC 2.7.4.7). Catalysed by hydroxymethylpyrimidine/phosphomethylpyrimidine kinase: thiD.
4) 4-Amino-5-hydroxymethyl-2-methylpyrimidine diphosphate + 4-Methyl-5-(2-phosphooxyethyl)thiazole <=> Thiamin monophosphate. 4-Amino-5-hydroxymethyl-2-methylpyrimidine diphosphate + 4-Methyl-5-(2-phosphooxyethyl)thiazole <=> Diphosphate + Thiamin monophosphate (R03223, EC 2.5.1.3). Catalysed by thiamine-phosphate pyrophosphorylase: thiE (TC41_2034).

[C10-C20 isoprenoid biosynthesis, bacteria (module M00364, complete in this genome)]
1) Dimethylallyl diphosphate + Isopentenyl diphosphate <=> Geranyl diphosphate. Dimethylallyl diphosphate + Isopentenyl diphosphate <=> Diphosphate + Geranyl diphosphate (R01658, EC 2.5.1.1). Catalysed by geranylgeranyl diphosphate synthase, type I: idsA (TC41_3164); geranylgeranyl diphosphate synthase, type II: TC41_1674.
2) Geranyl diphosphate + Isopentenyl diphosphate <=> trans,trans-Farnesyl diphosphate. Geranyl diphosphate + Isopentenyl diphosphate <=> Diphosphate + trans,trans-Farnesyl diphosphate (R02003, EC 2.5.1.10). Catalysed by geranylgeranyl diphosphate synthase, type I: idsA; geranylgeranyl diphosphate synthase, type II: TC41_1674.
3) trans,trans-Farnesyl diphosphate + Isopentenyl diphosphate <=> Geranylgeranyl diphosphate. trans,trans-Farnesyl diphosphate + Isopentenyl diphosphate <=> Diphosphate + Geranylgeranyl diphosphate (R02061, EC 2.5.1.29). Catalysed by geranylgeranyl diphosphate synthase, type I: idsA; geranylgeranyl diphosphate synthase, type II: TC41_1674.

[Proline biosynthesis, glutamate => proline (module M00015, complete in this genome)]
1) L-Glutamate <=> L-Glutamyl 5-phosphate. ATP + L-Glutamate <=> ADP + L-Glutamyl 5-phosphate (R00239, EC 2.7.2.11). Catalysed by glutamate 5-kinase: proB (TC41_3240).
2) L-Glutamyl 5-phosphate <=> L-Glutamate 5-semialdehyde. L-Glutamate 5-semialdehyde + Orthophosphate + NADP+ <=> L-Glutamyl 5-phosphate + NADPH + H+ (R03313, EC 1.2.1.41). Catalysed by glutamate-5-semialdehyde dehydrogenase: proA (TC41_3239).
3) L-Glutamate 5-semialdehyde <=> (S)-1-Pyrroline-5-carboxylate. L-Glutamate 5-semialdehyde <=> (S)-1-Pyrroline-5-carboxylate + H2O (R03314). Non-enzymatic.
4) (S)-1-Pyrroline-5-carboxylate <=> L-Proline. Reaction R01251 (proC), as in step 3 of module M00972.

[UDP-Glc biosynthesis, Glc => UDP-Glc (module M00549, complete in this genome)]
1) alpha-D-Glucose <=> alpha-D-Glucose 6-phosphate. Reaction R01786 (glk), as in step 1 of module M00001.
2) alpha-D-Glucose 6-phosphate <=> D-Glucose 1-phosphate. D-Glucose 1-phosphate <=> alpha-D-Glucose 6-phosphate (R00959, EC 5.4.2.2). Catalysed by phosphoglucomutase: manB (TC41_2872).
3) D-Glucose 1-phosphate <=> UDP-glucose. UTP + D-Glucose 1-phosphate <=> Diphosphate + UDP-glucose (R00289, EC 2.7.7.9). Catalysed by UTP--glucose-1-phosphate uridylyltransferase: galU (TC41_2193), TC41_2717.

[Phosphatidylethanolamine (PE) biosynthesis, PA => PS => PE (module M00093, complete in this genome)]
1) Phosphatidate <=> CDP-diacylglycerol. CTP + Phosphatidate <=> Diphosphate + CDP-diacylglycerol (R01799, EC 2.7.7.41). Catalysed by phosphatidate cytidylyltransferase: cdsA (TC41_1363).
2) CDP-diacylglycerol <=> Phosphatidylserine. CDP-diacylglycerol + L-Serine <=> CMP + Phosphatidylserine (R01800, EC 2.7.8.8). Catalysed by CDP-diacylglycerol---serine O-phosphatidyltransferase: pssA (TC41_3067).
3) Phosphatidylserine <=> Phosphatidylethanolamine. Phosphatidylserine <=> Phosphatidylethanolamine + CO2 (R02055, EC 4.1.1.65). Catalysed by phosphatidylserine decarboxylase: psd (TC41_1260).

[Arginine biosynthesis, ornithine => arginine (module M00844, complete in this genome)]
1) Carbamoyl phosphate + L-Ornithine <=> L-Citrulline. Carbamoyl phosphate + L-Ornithine <=> Orthophosphate + L-Citrulline (R01398, EC 2.1.3.3). Catalysed by ornithine carbamoyltransferase: argF (TC41_1137).
2) L-Citrulline + L-Aspartate <=> N-(L-Arginino)succinate. ATP + L-Citrulline + L-Aspartate <=> AMP + Diphosphate + N-(L-Arginino)succinate (R01954, EC 6.3.4.5). Catalysed by argininosuccinate synthase: argG (TC41_1138).
3) N-(L-Arginino)succinate <=> L-Arginine + Fumarate. N-(L-Arginino)succinate <=> Fumarate + L-Arginine (R01086, EC 4.3.2.1). Catalysed by argininosuccinate lyase: argH (TC41_1139).

[Cysteine biosynthesis, serine => cysteine (module M00021, complete in this genome)]
1) L-Serine <=> O-Acetyl-L-serine. L-Serine + Acetyl-CoA <=> O-Acetyl-L-serine + CoA (R00586, EC 2.3.1.30). Catalysed by serine O-acetyltransferase: cysE (TC41_2665).
2) O-Acetyl-L-serine + Hydrogen sulfide <=> L-Cysteine. O-Acetyl-L-serine + Hydrogen sulfide <=> L-Cysteine + Acetate (R00897, EC 2.5.1.47). Catalysed by cysteine synthase: cysK (TC41_2647).

[UDP-ManNAcA biosynthesis, UDP-GlcNAc => UDP-ManNAcA (module M01014, complete in this genome)]
1) UDP-N-acetyl-alpha-D-glucosamine <=> UDP-N-acetyl-D-mannosamine (R00420, EC 5.1.3.14). Catalysed by UDP-N-acetylglucosamine 2-epimerase (non-hydrolysing): wecB (TC41_3101).
2) UDP-N-acetyl-D-mannosamine <=> UDP-N-acetyl-D-mannosaminouronate. UDP-N-acetyl-D-mannosamine + 2 NAD+ + H2O <=> UDP-N-acetyl-D-mannosaminouronate + 2 NADH + 2 H+ (R03317, EC 1.1.1.336). Catalysed by UDP-N-acetyl-D-mannosaminuronic acid dehydrogenase: wecC (TC41_0032).

[Pentose phosphate pathway (Pentose phosphate cycle) (module M00004, partly present)]
1) beta-D-Glucose 6-phosphate <=> D-Glucono-1,5-lactone 6-phosphate. beta-D-Glucose 6-phosphate + NADP+ <=> D-Glucono-1,5-lactone 6-phosphate + NADPH + H+ (R02736, EC 1.1.1.363, 1.1.1.49). Catalysed by glucose-6-phosphate 1-dehydrogenase: zwf (TC41_2843). Alternatively: beta-D-Glucose 6-phosphate + NAD+ <=> D-Glucono-1,5-lactone 6-phosphate + NADH + H+ (R10907, EC 1.1.1.363). Catalysed by glucose-6-phosphate 1-dehydrogenase: zwf.
2) D-Glucono-1,5-lactone 6-phosphate <=> 6-Phospho-D-gluconate. Reaction R02035. No gene is listed for this step.
3) 6-Phospho-D-gluconate <=> D-Ribulose 5-phosphate. 6-Phospho-D-gluconate + NADP+ <=> D-Ribulose 5-phosphate + CO2 + NADPH + H+ (R01528, EC 1.1.1.44). Catalysed by 6-phosphogluconate dehydrogenase: gnd (TC41_1097), gnd (TC41_3181). Alternatively: 6-Phospho-D-gluconate + NAD+ <=> D-Ribulose 5-phosphate + CO2 + NADH + H+ (R10221, EC 1.1.1.343). Catalysed by 6-phosphogluconate dehydrogenase: gnd.
4) D-Ribulose 5-phosphate <=> D-Xylulose 5-phosphate. Reaction R01529. No gene is listed for this step.
5) From the product of step 3: D-Ribulose 5-phosphate <=> D-Ribose 5-phosphate. D-Ribose 5-phosphate <=> D-Ribulose 5-phosphate (R01056, EC 5.3.1.6). Catalysed by ribose 5-phosphate isomerase A: rpiA (TC41_1980).
6) D-Ribose 5-phosphate + D-Xylulose 5-phosphate <=> Sedoheptulose 7-phosphate + D-Glyceraldehyde 3-phosphate. Sedoheptulose 7-phosphate + D-Glyceraldehyde 3-phosphate <=> D-Ribose 5-phosphate + D-Xylulose 5-phosphate (R01641, EC 2.2.1.1). Catalysed by transketolase: tktA (TC41_0953).
7) Sedoheptulose 7-phosphate + D-Glyceraldehyde 3-phosphate <=> D-Erythrose 4-phosphate + D-Fructose 6-phosphate (R08575, EC 2.2.1.2). Catalysed by transaldolase: talA (TC41_3122).
8) D-Erythrose 4-phosphate + D-Xylulose 5-phosphate <=> D-Fructose 6-phosphate + D-Glyceraldehyde 3-phosphate. D-Fructose 6-phosphate + D-Glyceraldehyde 3-phosphate <=> D-Erythrose 4-phosphate + D-Xylulose 5-phosphate (R01067, EC 2.2.1.1). Catalysed by transketolase: tktA.
9) D-Fructose 6-phosphate <=> alpha-D-Glucose 6-phosphate. Reaction R13199 (pgi), as in step 2 of module M00001.
10) alpha-D-Glucose 6-phosphate <=> beta-D-Glucose 6-phosphate (R02739, EC 5.3.1.9). Catalysed by glucose-6-phosphate isomerase: pgi.

[Catechol meta-cleavage, catechol => acetyl-CoA / 4-methylcatechol => propanoyl-CoA (module M00569, partly present)]
1) Catechol <=> 2-Hydroxymuconate semialdehyde. Reaction R00816. No gene is listed for this step.
2) 2-Hydroxymuconate semialdehyde <=> 2-Hydroxymuconate. 2-Hydroxymuconate semialdehyde + NAD+ + H2O <=> 2-Hydroxymuconate + NADH + H+ (R02762, EC 1.2.1.85). Catalysed by aminomuconate-semialdehyde/2-hydroxymuconate-6-semialdehyde dehydrogenase: hpaE (TC41_1518).
3) 2-Hydroxymuconate <=> gamma-Oxalocrotonate (R03966, EC 5.3.2.6). Catalysed by 4-oxalocrotonate tautomerase: TC41_1513.
4) gamma-Oxalocrotonate <=> 2-Hydroxy-2,4-pentadienoate. gamma-Oxalocrotonate <=> 2-Hydroxy-2,4-pentadienoate + CO2 (R02602, EC 4.1.1.77). Catalysed by 2-oxo-3-hexenedioate decarboxylase: TC41_1514.
5) 2-Hydroxy-2,4-pentadienoate <=> 4-Hydroxy-2-oxopentanoate. 2-Hydroxy-2,4-pentadienoate + H2O <=> 4-Hydroxy-2-oxopentanoate (R02601, EC 4.2.1.80). Catalysed by 2-keto-4-pentenoate hydratase: mhpD (TC41_1517).
6) 4-Hydroxy-2-oxopentanoate <=> Pyruvate + Acetaldehyde. Acetaldehyde + Pyruvate <=> 4-Hydroxy-2-oxopentanoate (R00750, EC 4.1.3.39). Catalysed by 4-hydroxy 2-oxovalerate aldolase: mhpE (TC41_1515); 4-hydroxy-2-oxovalerate/4-hydroxy-2-oxohexanoate aldolase: mhpE (TC41_0802).
7) Acetaldehyde <=> Acetyl-CoA. Acetaldehyde + CoA + NAD+ <=> Acetyl-CoA + NADH + H+ (R00228, EC 1.2.1.10). Catalysed by acetaldehyde dehydrogenase: mhpF (TC41_0801), mhpF (TC41_1516).
8) New starting compound: 4-Methylcatechol <=> 2-Hydroxy-5-methyl-cis,cis-muconic semialdehyde. Reaction R05295. No gene is listed for this step.
9) 2-Hydroxy-5-methyl-cis,cis-muconic semialdehyde <=> 2-Hydroxy-5-methyl-cis,cis-muconate. 2-Hydroxy-5-methyl-cis,cis-muconic semialdehyde + NAD+ + H2O <=> 2-Hydroxy-5-methyl-cis,cis-muconate + NADH + H+ (R05353, EC 1.2.1.85). Catalysed by aminomuconate-semialdehyde/2-hydroxymuconate-6-semialdehyde dehydrogenase: hpaE.
10) 2-Hydroxy-5-methyl-cis,cis-muconate <=> 2-Oxo-5-methyl-cis-muconate (R05389, EC 5.3.2.6). Catalysed by 4-oxalocrotonate tautomerase: TC41_1513.
11) 2-Oxo-5-methyl-cis-muconate <=> 2-Hydroxy-cis-hex-2,4-dienoate. 2-Oxo-5-methyl-cis-muconate <=> 2-Hydroxy-cis-hex-2,4-dienoate + CO2 (R05374, EC 4.1.1.77). Catalysed by 2-oxo-3-hexenedioate decarboxylase: TC41_1514.
12) 2-Hydroxy-cis-hex-2,4-dienoate <=> 4-Hydroxy-2-oxohexanoic acid. Reaction R05864. No gene is listed for this step.
13) 4-Hydroxy-2-oxohexanoic acid <=> Pyruvate + Propanal. Propanal + Pyruvate <=> 4-Hydroxy-2-oxohexanoic acid (R05298, EC 4.1.3.43). Catalysed by 4-hydroxy-2-oxovalerate/4-hydroxy-2-oxohexanoate aldolase: mhpE.
14) Propanal <=> Propanoyl-CoA. Reaction R09097. No gene is listed for this step.

[Reductive pentose phosphate cycle (Calvin cycle) (module M00165, partly present)]
1) CO2 + D-Ribulose 1,5-bisphosphate <=> 3-Phospho-D-glycerate. Reaction R00024. No gene is listed for this step.
2) 3-Phospho-D-glycerate <=> 3-Phospho-D-glyceroyl phosphate. Reaction R01512 (pgk), as in step 7 of module M00001.
3) 3-Phospho-D-glyceroyl phosphate <=> D-Glyceraldehyde 3-phosphate. Reaction R01061 (gapA), as in step 6 of module M00001.
4) D-Glyceraldehyde 3-phosphate <=> Glycerone phosphate. Reaction R01015 (tpiA), as in step 5 of module M00001.
5) D-Glyceraldehyde 3-phosphate + Glycerone phosphate <=> D-Fructose 1,6-bisphosphate. Reaction R01068 (fbaB), as in step 4 of module M00001.
6) D-Fructose 1,6-bisphosphate <=> D-Fructose 6-phosphate. D-Fructose 1,6-bisphosphate + H2O <=> D-Fructose 6-phosphate + Orthophosphate (R00762, EC 3.1.3.11). Catalysed by fructose-1,6-bisphosphatase II: glpX (TC41_1504).
7) D-Fructose 6-phosphate + D-Glyceraldehyde 3-phosphate <=> D-Erythrose 4-phosphate + D-Xylulose 5-phosphate. Reaction R01067 (tktA), as in step 8 of module M00004.
8) D-Erythrose 4-phosphate + Glycerone phosphate <=> Sedoheptulose 1,7-bisphosphate. Sedoheptulose 1,7-bisphosphate <=> Glycerone phosphate + D-Erythrose 4-phosphate (R01829, EC 4.1.2.13). Catalysed by fructose-bisphosphate aldolase, class I: fbaB.
9) From the product of step 7: D-Erythrose 4-phosphate + D-Fructose 6-phosphate <=> Sedoheptulose 7-phosphate + D-Glyceraldehyde 3-phosphate. Reaction R08575 (talA), as in step 7 of module M00004.
10) From the product of step 8: Sedoheptulose 1,7-bisphosphate <=> Sedoheptulose 7-phosphate. Reaction R01845. No gene is listed for this step.
11) Sedoheptulose 7-phosphate + D-Glyceraldehyde 3-phosphate <=> D-Ribose 5-phosphate + D-Xylulose 5-phosphate. Reaction R01641 (tktA), as in step 6 of module M00004.
12) D-Ribose 5-phosphate <=> D-Ribulose 5-phosphate. Reaction R01056 (rpiA), as in step 5 of module M00004.
13) From the product of step 11: D-Xylulose 5-phosphate <=> D-Ribulose 5-phosphate. Reaction R01529. No gene is listed for this step.
14) D-Ribulose 5-phosphate <=> D-Ribulose 1,5-bisphosphate. Reaction R01523. No gene is listed for this step.

[Tetrahydrofolate biosynthesis, GTP => THF (module M00126, partly present)]
1) GTP <=> Formamidopyrimidine nucleoside triphosphate. Reaction R00428 (folE), as in step 1 of module M00988.
2) Formamidopyrimidine nucleoside triphosphate <=> 2,5-Diaminopyrimidine nucleoside triphosphate. Reaction R05046 (folE), as in step 2 of module M00988.
3) 2,5-Diaminopyrimidine nucleoside triphosphate <=> 2,5-Diamino-6-(5'-triphosphoryl-3',4'-trihydroxy-2'-oxopentyl)-amino-4-oxopyrimidine. Reaction R05048 (folE), as in step 3 of module M00988.
4) 2,5-Diamino-6-(5'-triphosphoryl-3',4'-trihydroxy-2'-oxopentyl)-amino-4-oxopyrimidine <=> 7,8-Dihydroneopterin 3'-triphosphate. Reaction R04639 (folE), as in step 4 of module M00988.
5) 7,8-Dihydroneopterin 3'-triphosphate <=> Dihydroneopterin phosphate. Reaction R04638. No gene is listed for this step.
6) Dihydroneopterin phosphate <=> 7,8-Dihydroneopterin. Reaction R04621. No gene is listed for this step.
7) 7,8-Dihydroneopterin <=> 6-(Hydroxymethyl)-7,8-dihydropterin. 7,8-Dihydroneopterin <=> Glycolaldehyde + 6-(Hydroxymethyl)-7,8-dihydropterin (R03504, EC 4.1.2.25). Catalysed by 7,8-dihydroneopterin aldolase/epimerase/oxygenase: folB (TC41_0975).
8) 6-(Hydroxymethyl)-7,8-dihydropterin <=> 6-Hydroxymethyl-7,8-dihydropterin diphosphate. ATP + 6-(Hydroxymethyl)-7,8-dihydropterin <=> AMP + 6-Hydroxymethyl-7,8-dihydropterin diphosphate (R03503, EC 2.7.6.3). Catalysed by 2-amino-4-hydroxy-6-hydroxymethyldihydropteridine diphosphokinase: folK (TC41_0271).
9) From the product of step 7: 6-(Hydroxymethyl)-7,8-dihydropterin <=> Dihydropteroate. 6-(Hydroxymethyl)-7,8-dihydropterin + 4-Aminobenzoate <=> Dihydropteroate + H2O (R03066, EC 2.5.1.15). Catalysed by dihydropteroate synthase: folP (TC41_0270).
10) From the product of step 8: 6-Hydroxymethyl-7,8-dihydropterin diphosphate <=> Dihydropteroate. 6-Hydroxymethyl-7,8-dihydropterin diphosphate + 4-Aminobenzoate <=> Diphosphate + Dihydropteroate (R03067, EC 2.5.1.15). Catalysed by dihydropteroate synthase: folP.
11) Dihydropteroate <=> Dihydrofolate. ATP + Dihydropteroate + L-Glutamate <=> ADP + Orthophosphate + Dihydrofolate (R02237, EC 6.3.2.12, 6.3.2.17). Catalysed by dihydrofolate synthase / folylpolyglutamate synthase: folC (TC41_1926), TC41_2349.
12) Dihydrofolate <=> Tetrahydrofolate. Reaction R00936 or R00939. No gene is listed for this step.

[Histidine biosynthesis, PRPP => histidine (module M00026, partly present)]
1) 5-Phospho-alpha-D-ribose 1-diphosphate <=> 1-(5-Phospho-D-ribosyl)-ATP. 1-(5-Phospho-D-ribosyl)-ATP + Diphosphate <=> ATP + 5-Phospho-alpha-D-ribose 1-diphosphate (R01071, EC 2.4.2.17). Catalysed by ATP phosphoribosyltransferase: hisG (TC41_0934); ATP phosphoribosyltransferase regulatory subunit: hisZ (TC41_0933).
2) 1-(5-Phospho-D-ribosyl)-ATP <=> Phosphoribosyl-AMP. 1-(5-Phospho-D-ribosyl)-ATP + H2O <=> Phosphoribosyl-AMP + Diphosphate (R04035, EC 3.6.1.31). Catalysed by phosphoribosyl-AMP cyclohydrolase / phosphoribosyl-ATP pyrophosphohydrolase: hisIE (TC41_0940).
3) Phosphoribosyl-AMP <=> 5-(5-Phospho-D-ribosylaminoformimino)-1-(5-phosphoribosyl)-imidazole-4-carboxamide. Phosphoribosyl-AMP + H2O <=> 5-(5-Phospho-D-ribosylaminoformimino)-1-(5-phosphoribosyl)-imidazole-4-carboxamide (R04037, EC 3.5.4.19). Catalysed by phosphoribosyl-AMP cyclohydrolase / phosphoribosyl-ATP pyrophosphohydrolase: hisIE.
4) 5-(5-Phospho-D-ribosylaminoformimino)-1-(5-phosphoribosyl)-imidazole-4-carboxamide <=> N-(5'-Phospho-D-1'-ribulosylformimino)-5-amino-1-(5''-phospho-D-ribosyl)-4-imidazolecarboxamide (R04640, EC 5.3.1.16). Catalysed by phosphoribosylformimino-5-aminoimidazole carboxamide ribotide isomerase: hisA (TC41_0938).
5) N-(5'-Phospho-D-1'-ribulosylformimino)-5-amino-1-(5''-phospho-D-ribosyl)-4-imidazolecarboxamide <=> D-erythro-1-(Imidazol-4-yl)glycerol 3-phosphate. N-(5'-Phospho-D-1'-ribulosylformimino)-5-amino-1-(5''-phospho-D-ribosyl)-4-imidazolecarboxamide + L-Glutamine <=> D-erythro-1-(Imidazol-4-yl)glycerol 3-phosphate + 1-(5'-Phosphoribosyl)-5-amino-4-imidazolecarboxamide + L-Glutamate (R04558, EC 4.3.2.10). Catalysed by imidazole glycerol-phosphate synthase subunit HisF: hisF (TC41_0939); imidazole glycerol-phosphate synthase subunit HisH: hisH (TC41_0937).
6) D-erythro-1-(Imidazol-4-yl)glycerol 3-phosphate <=> 3-(Imidazol-4-yl)-2-oxopropyl phosphate. D-erythro-1-(Imidazol-4-yl)glycerol 3-phosphate <=> 3-(Imidazol-4-yl)-2-oxopropyl phosphate + H2O (R03457, EC 4.2.1.19). Catalysed by imidazoleglycerol-phosphate dehydratase: hisB (TC41_0936).
7) 3-(Imidazol-4-yl)-2-oxopropyl phosphate <=> L-Histidinol phosphate. L-Histidinol phosphate + 2-Oxoglutarate <=> 3-(Imidazol-4-yl)-2-oxopropyl phosphate + L-Glutamate (R03243, EC 2.6.1.9). Catalysed by histidinol-phosphate aminotransferase: hisC (TC41_0823), hisC (TC41_1966).
8) L-Histidinol phosphate <=> L-Histidinol. Reaction R03013. No gene is listed for this step.
9) L-Histidinol <=> L-Histidinal. L-Histidinol + NAD+ <=> L-Histidinal + NADH + H+ (R03012, EC 1.1.1.23). Catalysed by histidinol dehydrogenase: hisD (TC41_0935).
10) L-Histidinal <=> L-Histidine. L-Histidinal + H2O + NAD+ <=> L-Histidine + NADH + H+ (R01163, EC 1.1.1.23). Catalysed by histidinol dehydrogenase: hisD.

[Heme biosynthesis, plants and bacteria, glutamate => heme (module M00121, partly present)]
1) L-Glutamate <=> L-Glutamyl-tRNA(Glu). tRNA(Glu) + L-Glutamate + ATP <=> L-Glutamyl-tRNA(Glu) + Diphosphate + AMP (R05578, EC 6.1.1.17, 6.1.1.24). Catalysed by glutamyl-tRNA synthetase: gluQ (TC41_0875); nondiscriminating glutamyl-tRNA synthetase: gltX (TC41_1964), gltX1 (TC41_3063).
2) L-Glutamyl-tRNA(Glu) <=> (S)-4-Amino-5-oxopentanoate. Reaction R04109 (hemA), as in step 1 of module M00926.
3) (S)-4-Amino-5-oxopentanoate <=> 5-Aminolevulinate. Reaction R02272 (TC41_1932, hemL), as in step 2 of module M00926.
4) 5-Aminolevulinate <=> Porphobilinogen. Reaction R00036 (hemB), as in step 3 of module M00926.
5) Porphobilinogen <=> Hydroxymethylbilane. Reaction R00084 (hemC), as in step 4 of module M00926.
6) Hydroxymethylbilane <=> Uroporphyrinogen III. Reaction R03165 (TC41_1935, cobA), as in step 5 of module M00926.
7) Uroporphyrinogen III <=> Coproporphyrinogen III. Reaction R03197 (hemE), as in step 6 of module M00926.
8) Coproporphyrinogen III <=> Protoporphyrinogen IX. Reaction R03220 or R06895. No gene is listed for this step.
9) Protoporphyrinogen IX <=> Protoporphyrin. Protoporphyrinogen IX + 3 Oxygen <=> Protoporphyrin + 3 Hydrogen peroxide (R03222, EC 1.3.3.4). Catalysed by protoporphyrinogen/coproporphyrinogen III oxidase: hemY.
10) Protoporphyrin <=> Heme. Protoporphyrin + Fe2+ <=> Heme + 2 H+ (R00310, EC 4.98.1.1). Catalysed by protoporphyrin/coproporphyrin ferrochelatase: hemH.

[Reductive citrate cycle (Arnon-Buchanan cycle) (module M00173, partly present)]
1) Acetyl-CoA <=> Pyruvate. Reaction R01196 or R10866. No gene is listed for this step.
2) Pyruvate <=> Phosphoenolpyruvate. ATP + Pyruvate + Orthophosphate <=> AMP + Phosphoenolpyruvate + Diphosphate (R00206, EC 2.7.9.1). Catalysed by pyruvate, orthophosphate dikinase: ppdK (TC41_1503).
3) Phosphoenolpyruvate <=> Oxaloacetate. Orthophosphate + Oxaloacetate <=> H2O + Phosphoenolpyruvate + CO2 (R00345, EC 4.1.1.31). Catalysed by phosphoenolpyruvate carboxylase: ppc (TC41_2257).
4) Oxaloacetate <=> (S)-Malate. Reaction R00342 (mdh), as in step 10 of module M00009.
5) (S)-Malate <=> Fumarate. Reaction R01082 (fumA), as in step 9 of module M00009.
6) Fumarate <=> Succinate. Reaction R02164 (sdhA, sdhB, sdhC), as in step 8 of module M00009.
7) Succinate <=> Succinyl-CoA. Reaction R00405 (sucD, sucC), as in step 7 of module M00009.
8) Succinyl-CoA <=> 2-Oxoglutarate. Reaction R01197. No gene is listed for this step.
9) 2-Oxoglutarate <=> Isocitrate. Reaction R00267 (icd), as in step 3 of module M00009.
10) Isocitrate <=> cis-Aconitate. Reaction R01900 (acnA), as in step 2 of module M00009.
11) cis-Aconitate <=> Citrate. Reaction R01325 (acnA), as in step 2 of module M00009.
12) Citrate <=> (3S)-Citryl-CoA. Reaction R01322. No gene is listed for this step.
13) (3S)-Citryl-CoA <=> Oxaloacetate + Acetyl-CoA. Reaction R00354. No gene is listed for this step.

[Riboflavin biosynthesis, plants and bacteria, GTP => riboflavin/FMN/FAD (module M00125, partly present)]
1) GTP <=> 2,5-Diamino-6-(5-phospho-D-ribosylamino)pyrimidin-4(3H)-one. GTP + 4 H2O <=> Formate + 2,5-Diamino-6-(5-phospho-D-ribosylamino)pyrimidin-4(3H)-one + 2 Orthophosphate (R00425, EC 3.5.4.25). Catalysed by 3,4-dihydroxy 2-butanone 4-phosphate synthase / GTP cyclohydrolase II: ribBA (TC41_0948).
2) 2,5-Diamino-6-(5-phospho-D-ribosylamino)pyrimidin-4(3H)-one <=> 5-Amino-6-(5'-phosphoribosylamino)uracil. 2,5-Diamino-6-(5-phospho-D-ribosylamino)pyrimidin-4(3H)-one + H2O <=> 5-Amino-6-(5'-phosphoribosylamino)uracil + Ammonia (R03459, EC 3.5.4.26). Catalysed by diaminohydroxyphosphoribosylaminopyrimidine deaminase / 5-amino-6-(5-phosphoribosylamino)uracil reductase: ribD (TC41_0946).
3) 5-Amino-6-(5'-phosphoribosylamino)uracil <=> 5-Amino-6-(5'-phospho-D-ribitylamino)uracil. 5-Amino-6-(5'-phospho-D-ribitylamino)uracil + NADP+ <=> 5-Amino-6-(5'-phosphoribosylamino)uracil + NADPH + H+ (R03458, EC 1.1.1.193). Catalysed by diaminohydroxyphosphoribosylaminopyrimidine deaminase / 5-amino-6-(5-phosphoribosylamino)uracil reductase: ribD.
4) 5-Amino-6-(5'-phospho-D-ribitylamino)uracil <=> 5-Amino-6-(1-D-ribitylamino)uracil. Reaction R07280. No gene is listed for this step.
5) New starting compound: D-Ribulose 5-phosphate <=> L-3,4-Dihydroxybutan-2-one 4-phosphate. D-Ribulose 5-phosphate <=> L-3,4-Dihydroxybutan-2-one 4-phosphate + Formate (R07281, EC 4.1.99.12). Catalysed by 3,4-dihydroxy 2-butanone 4-phosphate synthase / GTP cyclohydrolase II: ribBA.
6) 5-Amino-6-(1-D-ribitylamino)uracil + L-3,4-Dihydroxybutan-2-one 4-phosphate <=> 6,7-Dimethyl-8-(D-ribityl)lumazine. 5-Amino-6-(1-D-ribitylamino)uracil + L-3,4-Dihydroxybutan-2-one 4-phosphate <=> 6,7-Dimethyl-8-(D-ribityl)lumazine + 2 H2O + Orthophosphate (R04457, EC 2.5.1.78). Catalysed by 6,7-dimethyl-8-ribityllumazine synthase: ribH (TC41_0949).
7) 6,7-Dimethyl-8-(D-ribityl)lumazine <=> Riboflavin. 2 6,7-Dimethyl-8-(D-ribityl)lumazine <=> Riboflavin + 5-Amino-6-(1-D-ribitylamino)uracil (R00066, EC 2.5.1.9). Catalysed by riboflavin synthase: ribE (TC41_0947).
8) Riboflavin <=> FMN. ATP + Riboflavin <=> ADP + FMN (R00549, EC 2.7.1.26). Catalysed by riboflavin kinase / FMN adenylyltransferase: ribF (TC41_1377).
9) FMN <=> FAD. ATP + FMN <=> Diphosphate + FAD (R00161, EC 2.7.7.2). Catalysed by riboflavin kinase / FMN adenylyltransferase: ribF.

[Pimeloyl-ACP biosynthesis, BioC-BioH pathway, malonyl-ACP => pimeloyl-ACP (module M00572, partly present)]
1) Malonyl-[acyl-carrier protein] <=> Malonyl-[acp] methyl ester. Reaction R09543. No gene is listed for this step.
2) Malonyl-[acp] methyl ester <=> 3-Ketoglutaryl-[acp] methyl ester. Malonyl-[acp] methyl ester + Malonyl-[acyl-carrier protein] <=> 3-Ketoglutaryl-[acp] methyl ester + CO2 + Acyl-carrier protein (R10115, EC 2.3.1.179). Catalysed by 3-oxoacyl-[acyl-carrier-protein] synthase II: fabF, TC41_2701.
3) 3-Ketoglutaryl-[acp] methyl ester <=> 3-Hydroxyglutaryl-[acp] methyl ester. 3-Ketoglutaryl-[acp] methyl ester + NADPH + H+ <=> 3-Hydroxyglutaryl-[acp] methyl ester + NADP+ (R10116, EC 1.1.1.100). Catalysed by 3-oxoacyl-[acyl-carrier protein] reductase: TC41_0186, fabG.
4) 3-Hydroxyglutaryl-[acp] methyl ester <=> Enoylglutaryl-[acp] methyl ester. 3-Hydroxyglutaryl-[acp] methyl ester <=> Enoylglutaryl-[acp] methyl ester + H2O (R10117, EC 4.2.1.59). Catalysed by 3-hydroxyacyl-[acyl-carrier-protein] dehydratase: fabZ.
5) Enoylglutaryl-[acp] methyl ester <=> Glutaryl-[acp] methyl ester. Enoylglutaryl-[acp] methyl ester + NADPH + H+ <=> Glutaryl-[acp] methyl ester + NADP+ (R10118, EC 1.3.1.10). Catalysed by enoyl-[acyl-carrier protein] reductase I: fabI.
